L-cysteine biosynthesis I in an organism or community that the file does not name
Subsystem of GCA_900200035.1 (dienerlab/2026_strain_course), a genome-scale metabolic model of an organism or community that the file does not name. It holds 6 reactions and 5 genes.

reaction | equation | compartment | EC | gene rule | PMID
rxn00423_c0: acetyl-CoA:L-serine O-acetyltransferase | Acetyl-CoA + L-Serine -> CoA + O-Acetyl-L-serine | cytosol | 2.3.1.30 | FZTC01000053_1_42 | -
rxn00649_c0: O3-acetyl-L-serine:hydrogen-sulfide 2-amino-2-carboxyethyltransferase | O-Acetyl-L-serine + H2S -> Acetate + L-Cysteine | cytosol | 2.5.1.47 | FZTC01000022_1_288 or FZTC01000022_1_297 or FZTC01000034_1_156 | -
rxn02246_c0: O3-Acetyl-L-serine acetate-lyase (adding hydrogen sulfide) | O-Acetyl-L-serine + H2S2O3 <-> H+ + Acetate + S-sulfocysteine | cytosol | 2.5.1.47 | FZTC01000022_1_288 or FZTC01000022_1_297 or FZTC01000034_1_156 | -
rxn09886_c0: cysteine synthase (Selenide) | O-Acetyl-L-serine + Selenide <-> H+ + Acetate + L-Selenocysteine | cytosol | 2.5.1.47 | FZTC01000022_1_288 or FZTC01000022_1_297 or FZTC01000034_1_156 | -
rxn02571_c0: O3-Acetyl-L-serine acetate-lyase (adding hydrogen sulfide) | O-Acetyl-L-serine + Selenide -> H+ + Acetate + Selenocysteine | cytosol | 2.5.1.47 | FZTC01000022_1_288 or FZTC01000022_1_297 or FZTC01000034_1_156 | -
rxn05733_c0: O3-acetyl-L-serine:thiosulfate 2-amino-2-carboxyethyltransferase (reducing, L-cysteine-forming) | O-Acetyl-L-serine + H2S2O3 + trdrd -> H+ + Acetate + L-Cysteine + Sulfite + trdox | cytosol | 2.5.1.47 | FZTC01000019_1_689 or FZTC01000022_1_288 or FZTC01000022_1_297 or FZTC01000034_1_156 | -

Genes: FZTC01000053_1_42, FZTC01000022_1_288, FZTC01000022_1_297, FZTC01000034_1_156, FZTC01000019_1_689